Arginine and proline metabolism in an organism or community that the file does not name
Subsystem of iAN1128_sucrose (SBGlab/PROMICON), a genome-scale metabolic model of an organism or community that the file does not name. It holds 29 reactions and 26 genes.
The model file names no subsystems; reactions are grouped by the subsystem or pathway that their identifiers have in BiGG, VMH, KEGG or MetaCyc, so a group may be only a fragment of its pathway.

reaction | equation | compartment | EC | gene rule | PMID
N2-Acetyl-L-ornithine amidohydrolase | N-Acetylornithine + H2O ⇌ L-Ornithine + Acetate | cytosol | - | RPA2325 or RPA3033 | -
Carbamoyl-phosphateL-ornithine carbamoyltransferase | L-Ornithine + Carbamoylphosphate → L-Citrulline + H + Orthophosphate | cytosol | - | RPA4772 | -
N-acetyl-L-citrulline amidohydrolase | N-Acetyl-L-citrulline + H2O ⇌ L-Citrulline + Acetate | cytosol | - | RPA2325 or RPA3033 | -
N2-Acetyl-L-ornithineL-glutamate N-acetyltransferase | N-Acetylornithine + L-Glutamate ⇌ L-Ornithine + N-Acetyl-L-glutamate | cytosol | - | RPA0592 | -
L-Arginine amidinohydrolase | L-Arginine + H2O ⇌ L-Ornithine + Urea | cytosol | - | RPA4729 | -
L-Ornithine carboxy-lyase | L-Ornithine + H → CO2 + Putrescine | cytosol | - | RPA0870 or RPA2051 | -
putrescine:2-oxoglutarate aminotransferase | 2-Oxoglutarate + Putrescine ⇌ 4-Aminobutyraldehyde + L-Glutamate | cytosol | - | RPA3732 | -
4-aminobutanalNAD+ 1-oxidoreductase | NAD + 4-Aminobutyraldehyde + H2O ⇌ NADH + 4-Aminobutanoate + 2 H | cytosol | - | RPA1206 or RPA2153 | -
Spermidine:(acceptor) oxidoreductase | FAD + H2O + Spermidine ⇌ 4-Aminobutyraldehyde + 1,3-Propanediamine + FADH2 | cytosol | - | gapfilled | -
Acetyl-CoAL-glutamate N-acetyltransferase | Acetyl-CoA + L-Glutamate → CoA + N-Acetyl-L-glutamate + H | cytosol | - | RPA0592 | -
ATPN-acetyl-L-glutamate 5-phosphotransferase | ATP + N-Acetyl-L-glutamate → ADP + N-Acetyl-L-glutamate5-phosphate | cytosol | - | RPA0629 | -
N-Acetyl-L-glutamate-5-semialdehydeNADP+ 5-oxidoreductase | NADPH + N-Acetyl-L-glutamate5-phosphate + H ⇌ NADP + N-Acetyl-L-glutamate5-semialdehyde + Orthophosphate | cytosol | - | RPA2491 | -
N2-Acetyl-L-ornithine2-oxoglutarate aminotransferase | N-Acetylornithine + 2-Oxoglutarate ⇌ N-Acetyl-L-glutamate5-semialdehyde + L-Glutamate | cytosol | - | RPA3732 or RPA4773 | -
ATPL-glutamate 5-phosphotransferase | ATP + L-Glutamate → ADP + L-Glutamyl5-phosphate | cytosol | - | RPA0163 | -
L-Glutamate-5-semialdehydeNADP+ 5-oxidoreductase (phosphorylationg) | NADPH + L-Glutamyl5-phosphate + H ⇌ NADP + L-Glutamate5-semialdehyde + Orthophosphate | cytosol | - | RPA0164 | -
L-Glutamate 5-semialdehydeNAD+ oxidoreductase | NAD + L-Glutamate5-semialdehyde + H2O ⇌ NADH + L-Glutamate + 2 H | cytosol | - | RPA1580 | -
4-Hydroxy-L-glutamate2-oxoglutarate aminotransferase | L-erythro-4-Hydroxyglutamate + 2-Oxoglutarate + H ⇌ 4-Hydroxy-2-oxoglutarate + L-Glutamate | cytosol | - | RPA4331 | -
D-Aspartate:2-oxoglutarate aminotransferase | Oxaloacetate + L-erythro-4-Hydroxyglutamate + H ⇌ D-Aspartate + 4-Hydroxy-2-oxoglutarate | cytosol | - | RPA2596 | -
L-glutamate 5-semialdehyde dehydratase (spontaneous) | L-Glutamate5-semialdehyde → (S)-1-Pyrroline-5-carboxylate + H2O + H | cytosol | - | - | -
L-ProlineNAD+ 5-oxidoreductase | NAD + L-Proline ⇌ NADH + (S)-1-Pyrroline-5-carboxylate + 2 H | cytosol | - | RPA4366 | -
Ureacarbon-dioxide ligase (ADP-forming) | ATP + HCO3- + Urea → ADP + Urea-1-carboxylate + H + Orthophosphate | cytosol | - | RPA1405 | -
Urea-1-carboxylate amidohydrolase | Urea-1-carboxylate + H2O + 3 H → 2 CO2 + 2 NH3 | cytosol | - | RPA1466 | -
L-4-Hydroxyglutamate semialdehyde to L-1-Pyrroline-3-hydroxy-5-carboxylate and H2O | L-4-Hydroxyglutamatesemialdehyde → L-1-Pyrroline-3-hydroxy-5-carboxylate + H2O | cytosol | - | - | -
trans-4-Hydroxy-L-proline:NAD+ 5-oxidoreductase | NAD + trans-4-Hydroxy-L-proline ⇌ NADH + L-1-Pyrroline-3-hydroxy-5-carboxylate + H | cytosol | - | RPA4366 | -
L-1-pyrroline-3-hydroxy-5-carboxylate:NADP+ oxidoreductase | NADP + L-1-Pyrroline-3-hydroxy-5-carboxylate + 2 H2O ⇌ NADPH + L-erythro-4-Hydroxyglutamate + 2 H | cytosol | - | RPA1580 | -
Proline dehydrogenase | FAD + L-Proline → FADH2 + (S)-1-Pyrroline-5-carboxylate + H | cytosol | - | RPA1580 | -
L-erythro-4-Hydroxyglutamate:NAD+ oxidoreductase | NAD + L-4-Hydroxyglutamatesemialdehyde + H2O → NADH + L-erythro-4-Hydroxyglutamate + 2 H | cytosol | - | RPA1580 | -
L-Arginine carboxy-lyase | L-Arginine + H → Agmatine + CO2 | cytosol | - | RPA2051 | -
4-Guanidinobutanamide amidohydrolase | 4-Guanidinobutanamide + H2O → 4-Guanidinobutanoate + NH3 | cytosol | - | RPA1700 or RPA1734 or RPA3440 or RPA3628 | -